Pathway: Biosynthesis of secondary metabolites - Marinomonas profundi (part 1 of 2)
KEGG pathway mprf01110
Organism: Marinomonas profundi (Prokaryotes > Bacteria > other Gammaproteobacteria > Marinomonas)
Derived from the reference map by orthology, which does not show that the pathway is active here.
Class: Pathway map

Heme biosynthesis, plants and bacteria, glutamate => heme (module M00121, complete in this genome)
(1) L-Glutamate <=> L-Glutamyl-tRNA(Glu). tRNA(Glu) + L-Glutamate + ATP <=> L-Glutamyl-tRNA(Glu) + Diphosphate + AMP (R05578, EC 6.1.1.17). Catalysed by glutamyl-tRNA synthetase: J8N69_00675.
(2) L-Glutamyl-tRNA(Glu) <=> (S)-4-Amino-5-oxopentanoate. L-Glutamyl-tRNA(Glu) + NADPH + H+ <=> (S)-4-Amino-5-oxopentanoate + tRNA(Glu) + NADP+ (R04109, EC 1.2.1.70). Catalysed by glutamyl-tRNA reductase: J8N69_10675.
(3) (S)-4-Amino-5-oxopentanoate <=> 5-Aminolevulinate. 5-Aminolevulinate <=> (S)-4-Amino-5-oxopentanoate (R02272, EC 5.4.3.8). Catalysed by glutamate-1-semialdehyde 2,1-aminomutase: hemL (J8N69_01650).
(4) 5-Aminolevulinate <=> Porphobilinogen. 2 5-Aminolevulinate <=> Porphobilinogen + 2 H2O (R00036, EC 4.2.1.24). Catalysed by porphobilinogen synthase: hemB (J8N69_09795).
(5) Porphobilinogen <=> Hydroxymethylbilane. 4 Porphobilinogen + H2O <=> Hydroxymethylbilane + 4 Ammonia (R00084, EC 2.5.1.61). Catalysed by hydroxymethylbilane synthase: hemC (J8N69_10725).
(6) Hydroxymethylbilane <=> Uroporphyrinogen III. Hydroxymethylbilane <=> Uroporphyrinogen III + H2O (R03165, EC 4.2.1.75). Catalysed by uroporphyrinogen-III synthase: J8N69_10720.
(7) Uroporphyrinogen III <=> Coproporphyrinogen III. Uroporphyrinogen III <=> Coproporphyrinogen III + 4 CO2 (R03197, EC 4.1.1.37). Catalysed by uroporphyrinogen decarboxylase: hemE (J8N69_12255).
(8) Coproporphyrinogen III <=> Protoporphyrinogen IX. Coproporphyrinogen III + Oxygen <=> Protoporphyrinogen IX + 2 CO2 + 2 H2O (R03220, EC 1.3.3.3). Catalysed by coproporphyrinogen III oxidase: hemF (J8N69_08260). Alternatively: Coproporphyrinogen III + 2 S-Adenosyl-L-methionine <=> Protoporphyrinogen IX + 2 CO2 + 2 L-Methionine + 2 5'-Deoxyadenosine (R06895, EC 1.3.98.3). Catalysed by oxygen-independent coproporphyrinogen III oxidase: hemN (J8N69_15940).
(9) Protoporphyrinogen IX <=> Protoporphyrin. Protoporphyrinogen IX + 3 Quinone <=> Protoporphyrin + 3 Hydroquinone (R09489, EC 1.3.5.3). Catalysed by menaquinone-dependent protoporphyrinogen oxidase: hemG (J8N69_13720).
(10) Protoporphyrin <=> Heme. Protoporphyrin + Fe2+ <=> Heme + 2 H+ (R00310, EC 4.98.1.1). Catalysed by protoporphyrin/coproporphyrin ferrochelatase: hemH (J8N69_16035).

Valine/isoleucine biosynthesis, pyruvate => valine / 2-oxobutanoate => isoleucine (module M00019, complete in this genome)
(1) Pyruvate <=> (S)-2-Acetolactate. (S)-2-Acetolactate + CO2 <=> 2 Pyruvate (R00226, EC 2.2.1.6). Catalysed by acetolactate synthase I/II/III large subunit: J8N69_01680; acetolactate synthase I/III small subunit: ilvN (J8N69_01675).
(2) (S)-2-Acetolactate <=> 3-Hydroxy-3-methyl-2-oxobutanoic acid (R05071, EC 1.1.1.86). Catalysed by ketol-acid reductoisomerase: ilvC (J8N69_10070).
(3) 3-Hydroxy-3-methyl-2-oxobutanoic acid <=> (R)-2,3-Dihydroxy-3-methylbutanoate. (R)-2,3-Dihydroxy-3-methylbutanoate + NADP+ <=> 3-Hydroxy-3-methyl-2-oxobutanoic acid + NADPH + H+ (R04440, EC 1.1.1.86). Catalysed by ketol-acid reductoisomerase: ilvC.
* Alternative to steps 2-3: (S)-2-Acetolactate => (R)-2,3-Dihydroxy-3-methylbutanoate. (R)-2,3-Dihydroxy-3-methylbutanoate + NADP+ <=> (S)-2-Acetolactate + NADPH + H+ (R04439, EC 1.1.1.86). Catalysed by ketol-acid reductoisomerase: ilvC.
(4) (R)-2,3-Dihydroxy-3-methylbutanoate <=> 3-Methyl-2-oxobutanoic acid. (R)-2,3-Dihydroxy-3-methylbutanoate <=> 3-Methyl-2-oxobutanoic acid + H2O (R04441, EC 4.2.1.9). Catalysed by dihydroxy-acid dehydratase: ilvD (J8N69_04755).
(5) 3-Methyl-2-oxobutanoic acid <=> L-Valine. L-Valine + 2-Oxoglutarate <=> 3-Methyl-2-oxobutanoic acid + L-Glutamate (R01214, EC 2.6.1.42). Catalysed by branched-chain amino acid aminotransferase: J8N69_01325.
(6) New starting compound: 2-Oxobutanoate <=> (S)-2-Aceto-2-hydroxybutanoate. Pyruvate + 2-Oxobutanoate <=> (S)-2-Aceto-2-hydroxybutanoate + CO2 (R08648, EC 2.2.1.6). Catalysed by acetolactate synthase I/II/III large subunit: J8N69_01680; acetolactate synthase I/III small subunit: ilvN.
(7) (S)-2-Aceto-2-hydroxybutanoate <=> (R)-3-Hydroxy-3-methyl-2-oxopentanoate (R05069, EC 1.1.1.86). Catalysed by ketol-acid reductoisomerase: ilvC.
(8) (R)-3-Hydroxy-3-methyl-2-oxopentanoate <=> (R)-2,3-Dihydroxy-3-methylpentanoate. (R)-2,3-Dihydroxy-3-methylpentanoate + NADP+ <=> (R)-3-Hydroxy-3-methyl-2-oxopentanoate + NADPH + H+ (R05068, EC 1.1.1.86). Catalysed by ketol-acid reductoisomerase: ilvC.
(9) (R)-2,3-Dihydroxy-3-methylpentanoate <=> (S)-3-Methyl-2-oxopentanoic acid. (R)-2,3-Dihydroxy-3-methylpentanoate <=> (S)-3-Methyl-2-oxopentanoic acid + H2O (R05070, EC 4.2.1.9). Catalysed by dihydroxy-acid dehydratase: ilvD.
(10) (S)-3-Methyl-2-oxopentanoic acid <=> L-Isoleucine. L-Isoleucine + 2-Oxoglutarate <=> (S)-3-Methyl-2-oxopentanoic acid + L-Glutamate (R02199, EC 2.6.1.42). Catalysed by branched-chain amino acid aminotransferase: J8N69_01325.

Histidine biosynthesis, PRPP => histidine (module M00026, complete in this genome)
(1) 5-Phospho-alpha-D-ribose 1-diphosphate <=> 1-(5-Phospho-D-ribosyl)-ATP. 1-(5-Phospho-D-ribosyl)-ATP + Diphosphate <=> ATP + 5-Phospho-alpha-D-ribose 1-diphosphate (R01071, EC 2.4.2.17). Catalysed by ATP phosphoribosyltransferase: J8N69_14000; ATP phosphoribosyltransferase regulatory subunit: J8N69_14555.
(2) 1-(5-Phospho-D-ribosyl)-ATP <=> Phosphoribosyl-AMP. 1-(5-Phospho-D-ribosyl)-ATP + H2O <=> Phosphoribosyl-AMP + Diphosphate (R04035, EC 3.6.1.31). Catalysed by phosphoribosyl-ATP pyrophosphohydrolase: J8N69_10475.
(3) Phosphoribosyl-AMP <=> 5-(5-Phospho-D-ribosylaminoformimino)-1-(5-phosphoribosyl)-imidazole-4-carboxamide. Phosphoribosyl-AMP + H2O <=> 5-(5-Phospho-D-ribosylaminoformimino)-1-(5-phosphoribosyl)-imidazole-4-carboxamide (R04037, EC 3.5.4.19). Catalysed by phosphoribosyl-AMP cyclohydrolase: hisI (J8N69_16965).
(4) 5-(5-Phospho-D-ribosylaminoformimino)-1-(5-phosphoribosyl)-imidazole-4-carboxamide <=> N-(5'-Phospho-D-1'-ribulosylformimino)-5-amino-1-(5''-phospho-D-ribosyl)-4-imidazolecarboxamide (R04640, EC 5.3.1.16). Catalysed by phosphoribosylformimino-5-aminoimidazole carboxamide ribotide isomerase: hisA (J8N69_13755).
(5) N-(5'-Phospho-D-1'-ribulosylformimino)-5-amino-1-(5''-phospho-D-ribosyl)-4-imidazolecarboxamide <=> D-erythro-1-(Imidazol-4-yl)glycerol 3-phosphate. N-(5'-Phospho-D-1'-ribulosylformimino)-5-amino-1-(5''-phospho-D-ribosyl)-4-imidazolecarboxamide + L-Glutamine <=> D-erythro-1-(Imidazol-4-yl)glycerol 3-phosphate + 1-(5'-Phosphoribosyl)-5-amino-4-imidazolecarboxamide + L-Glutamate (R04558, EC 4.3.2.10). Catalysed by imidazole glycerol-phosphate synthase subunit HisF: hisF (J8N69_05130); imidazole glycerol-phosphate synthase subunit HisH: hisH (J8N69_05125).
(6) D-erythro-1-(Imidazol-4-yl)glycerol 3-phosphate <=> 3-(Imidazol-4-yl)-2-oxopropyl phosphate. D-erythro-1-(Imidazol-4-yl)glycerol 3-phosphate <=> 3-(Imidazol-4-yl)-2-oxopropyl phosphate + H2O (R03457, EC 4.2.1.19). Catalysed by imidazoleglycerol-phosphate dehydratase: hisB (J8N69_05120).
(7) 3-(Imidazol-4-yl)-2-oxopropyl phosphate <=> L-Histidinol phosphate. L-Histidinol phosphate + 2-Oxoglutarate <=> 3-(Imidazol-4-yl)-2-oxopropyl phosphate + L-Glutamate (R03243, EC 2.6.1.9). Catalysed by histidinol-phosphate aminotransferase: J8N69_12335.
(8) L-Histidinol phosphate <=> L-Histidinol. L-Histidinol phosphate + H2O <=> L-Histidinol + Orthophosphate (R03013, EC 3.1.3.15). Catalysed by histidinol-phosphatase: J8N69_04825.
(9) L-Histidinol <=> L-Histidinal. L-Histidinol + NAD+ <=> L-Histidinal + NADH + H+ (R03012, EC 1.1.1.23). Catalysed by histidinol dehydrogenase: hisD (J8N69_14005).
(10) L-Histidinal <=> L-Histidine. L-Histidinal + H2O + NAD+ <=> L-Histidine + NADH + H+ (R01163, EC 1.1.1.23). Catalysed by histidinol dehydrogenase: hisD.

Siroheme biosynthesis, glutamyl-tRNA => siroheme (module M00846, complete in this genome)
(1) L-Glutamyl-tRNA(Glu) <=> (S)-4-Amino-5-oxopentanoate. Reaction R04109 (J8N69_10675), as in step 2 of module M00121.
(2) (S)-4-Amino-5-oxopentanoate <=> 5-Aminolevulinate. Reaction R02272 (hemL), as in step 3 of module M00121.
(3) 5-Aminolevulinate <=> Porphobilinogen. Reaction R00036 (hemB), as in step 4 of module M00121.
(4) Porphobilinogen <=> Hydroxymethylbilane. Reaction R00084 (hemC), as in step 5 of module M00121.
(5) Hydroxymethylbilane <=> Uroporphyrinogen III. Reaction R03165 (J8N69_10720), as in step 6 of module M00121.
(6) Uroporphyrinogen III <=> Precorrin 2. 2 S-Adenosyl-L-methionine + Uroporphyrinogen III <=> 2 S-Adenosyl-L-homocysteine + Precorrin 2 (R03194, EC 2.1.1.107). Catalysed by uroporphyrin-III C-methyltransferase / precorrin-2 dehydrogenase / sirohydrochlorin ferrochelatase: cobA (J8N69_02825); uroporphyrin-III C-methyltransferase: J8N69_10715.
(7) Precorrin 2 <=> Sirohydrochlorin. Precorrin 2 + NAD+ <=> Sirohydrochlorin + NADH + H+ (R03947, EC 1.3.1.76). Catalysed by uroporphyrin-III C-methyltransferase / precorrin-2 dehydrogenase / sirohydrochlorin ferrochelatase: cobA.
(8) Sirohydrochlorin <=> Siroheme. Siroheme + 2 H+ <=> Fe2+ + Sirohydrochlorin (R02864, EC 4.99.1.4). Catalysed by uroporphyrin-III C-methyltransferase / precorrin-2 dehydrogenase / sirohydrochlorin ferrochelatase: cobA.

Shikimate pathway, phosphoenolpyruvate + erythrose-4P => chorismate (module M00022, complete in this genome)
(1) Phosphoenolpyruvate + D-Erythrose 4-phosphate <=> 2-Dehydro-3-deoxy-D-arabino-heptonate 7-phosphate. Phosphoenolpyruvate + D-Erythrose 4-phosphate + H2O <=> 2-Dehydro-3-deoxy-D-arabino-heptonate 7-phosphate + Orthophosphate (R01826, EC 2.5.1.54). Catalysed by 3-deoxy-7-phosphoheptulonate synthase: J8N69_14695, J8N69_15450.
(2) 2-Dehydro-3-deoxy-D-arabino-heptonate 7-phosphate <=> 3-Dehydroquinate. 2-Dehydro-3-deoxy-D-arabino-heptonate 7-phosphate <=> 3-Dehydroquinate + Orthophosphate (R03083, EC 4.2.3.4). Catalysed by 3-dehydroquinate synthase: aroB (J8N69_06590).
(3) 3-Dehydroquinate <=> 3-Dehydroshikimate. 3-Dehydroquinate <=> 3-Dehydroshikimate + H2O (R03084, EC 4.2.1.10). Catalysed by 3-dehydroquinate dehydratase II: aroQ (J8N69_06075).
(4) 3-Dehydroshikimate <=> Shikimate. Shikimate + NADP+ <=> 3-Dehydroshikimate + NADPH + H+ (R02413, EC 1.1.1.25). Catalysed by shikimate dehydrogenase: aroE (J8N69_08265).
(5) Shikimate <=> Shikimate 3-phosphate. ATP + Shikimate <=> ADP + Shikimate 3-phosphate (R02412, EC 2.7.1.71). Catalysed by shikimate kinase: J8N69_06595.
(6) Shikimate 3-phosphate <=> 5-O-(1-Carboxyvinyl)-3-phosphoshikimate. Phosphoenolpyruvate + Shikimate 3-phosphate <=> Orthophosphate + 5-O-(1-Carboxyvinyl)-3-phosphoshikimate (R03460, EC 2.5.1.19). Catalysed by 3-phosphoshikimate 1-carboxyvinyltransferase: aroA (J8N69_00230); cyclohexadieny/prephenate dehydrogenase / 3-phosphoshikimate 1-carboxyvinyltransferase: J8N69_00575.
(7) 5-O-(1-Carboxyvinyl)-3-phosphoshikimate <=> Chorismate. 5-O-(1-Carboxyvinyl)-3-phosphoshikimate <=> Chorismate + Orthophosphate (R01714, EC 4.2.3.5). Catalysed by chorismate synthase: aroC (J8N69_15890).

Tryptophan biosynthesis, chorismate => tryptophan (module M00023, complete in this genome)
(1) Chorismate <=> Anthranilate. Chorismate + Ammonia <=> Anthranilate + Pyruvate + H2O (R00985, EC 4.1.3.27). Catalysed by anthranilate synthase component I: J8N69_06065; anthranilate synthase component II: J8N69_06060, J8N69_11630. Alternatively: Chorismate + L-Glutamine <=> Anthranilate + Pyruvate + L-Glutamate (R00986, EC 4.1.3.27). Catalysed by anthranilate synthase component I: J8N69_06065; anthranilate synthase component II: J8N69_06060, J8N69_11630.
(2) Anthranilate <=> N-(5-Phospho-D-ribosyl)anthranilate. N-(5-Phospho-D-ribosyl)anthranilate + Diphosphate <=> Anthranilate + 5-Phospho-alpha-D-ribose 1-diphosphate (R01073, EC 2.4.2.18). Catalysed by anthranilate phosphoribosyltransferase: trpD (J8N69_11635).
(3) N-(5-Phospho-D-ribosyl)anthranilate <=> 1-(2-Carboxyphenylamino)-1-deoxy-D-ribulose 5-phosphate (R03509, EC 5.3.1.24). Catalysed by phosphoribosylanthranilate isomerase: J8N69_14995.
(4) 1-(2-Carboxyphenylamino)-1-deoxy-D-ribulose 5-phosphate <=> Indoleglycerol phosphate. 1-(2-Carboxyphenylamino)-1-deoxy-D-ribulose 5-phosphate <=> Indoleglycerol phosphate + CO2 + H2O (R03508, EC 4.1.1.48). Catalysed by indole-3-glycerol phosphate synthase: trpC (J8N69_11640).
(5) Indoleglycerol phosphate <=> L-Tryptophan. L-Serine + Indoleglycerol phosphate <=> L-Tryptophan + D-Glyceraldehyde 3-phosphate + H2O (R02722, EC 4.2.1.20). Catalysed by tryptophan synthase alpha chain: trpA (J8N69_01090), trpA (J8N69_15005); tryptophan synthase beta chain: trpB (J8N69_01085), trpB (J8N69_15000).

Threonine biosynthesis, aspartate => homoserine => threonine (module M00018, complete in this genome)
(1) L-Aspartate <=> 4-Phospho-L-aspartate. ATP + L-Aspartate <=> ADP + 4-Phospho-L-aspartate (R00480, EC 2.7.2.4). Catalysed by aspartate kinase: J8N69_03190, J8N69_04700.
(2) 4-Phospho-L-aspartate <=> L-Aspartate 4-semialdehyde. L-Aspartate 4-semialdehyde + Orthophosphate + NADP+ <=> 4-Phospho-L-aspartate + NADPH + H+ (R02291, EC 1.2.1.11). Catalysed by aspartate-semialdehyde dehydrogenase: asd (J8N69_16350).
(3) L-Aspartate 4-semialdehyde <=> L-Homoserine. L-Homoserine + NAD+ <=> L-Aspartate 4-semialdehyde + NADH + H+ (R01773, EC 1.1.1.3). Catalysed by homoserine dehydrogenase: J8N69_04895. Alternatively: L-Homoserine + NADP+ <=> L-Aspartate 4-semialdehyde + NADPH + H+ (R01775, EC 1.1.1.3). Catalysed by homoserine dehydrogenase: J8N69_04895.
(4) L-Homoserine <=> O-Phospho-L-homoserine. ATP + L-Homoserine <=> ADP + O-Phospho-L-homoserine (R01771, EC 2.7.1.39). Catalysed by homoserine kinase type II: J8N69_08955.
(5) O-Phospho-L-homoserine <=> L-Threonine. O-Phospho-L-homoserine + H2O <=> L-Threonine + Orthophosphate (R01466, EC 4.2.3.1). Catalysed by threonine synthase: J8N69_04890.

Pantothenate biosynthesis, valine/L-aspartate => pantothenate (module M00119, complete in this genome)
(1) L-Valine <=> 3-Methyl-2-oxobutanoic acid. Reaction R01214 (J8N69_01325), as in step 5 of module M00019.
(2) 3-Methyl-2-oxobutanoic acid <=> 2-Dehydropantoate. 5,10-Methylenetetrahydrofolate + 3-Methyl-2-oxobutanoic acid + H2O <=> Tetrahydrofolate + 2-Dehydropantoate (R01226, EC 2.1.2.11). Catalysed by 3-methyl-2-oxobutanoate hydroxymethyltransferase: panB (J8N69_09035).
(3) 2-Dehydropantoate <=> (R)-Pantoate. (R)-Pantoate + NADP+ <=> 2-Dehydropantoate + NADPH + H+ (R02472, EC 1.1.1.169). Catalysed by 2-dehydropantoate 2-reductase: J8N69_14955.
(4) New starting compound: L-Aspartate <=> beta-Alanine. L-Aspartate <=> beta-Alanine + CO2 (R00489, EC 4.1.1.11). Catalysed by aspartate 1-decarboxylase: J8N69_01955.
(5) (R)-Pantoate + beta-Alanine <=> Pantothenate. ATP + (R)-Pantoate + beta-Alanine <=> AMP + Diphosphate + Pantothenate (R02473, EC 6.3.2.1). Catalysed by pantoate--beta-alanine ligase: J8N69_09030.

Leucine biosynthesis, 2-oxoisovalerate => 2-oxoisocaproate (module M00432, complete in this genome)
(1) 3-Methyl-2-oxobutanoic acid + Acetyl-CoA <=> alpha-Isopropylmalate. alpha-Isopropylmalate + CoA <=> Acetyl-CoA + 3-Methyl-2-oxobutanoic acid + H2O (R01213, EC 2.3.3.13). Catalysed by 2-isopropylmalate synthase: leuA (J8N69_14910).
(2) alpha-Isopropylmalate <=> (2R,3S)-3-Isopropylmalate. alpha-Isopropylmalate <=> 2-Isopropylmaleate + H2O (R03968, EC 4.2.1.33). Catalysed by 3-isopropylmalate/(R)-2-methylmalate dehydratase large subunit: leuC (J8N69_16365); 3-isopropylmalate/(R)-2-methylmalate dehydratase small subunit: leuD (J8N69_16360). Then: (2R,3S)-3-Isopropylmalate <=> 2-Isopropylmaleate + H2O (R04001, EC 4.2.1.33). Catalysed by 3-isopropylmalate/(R)-2-methylmalate dehydratase large subunit: leuC; 3-isopropylmalate/(R)-2-methylmalate dehydratase small subunit: leuD.
(3) (2R,3S)-3-Isopropylmalate => 4-Methyl-2-oxopentanoate. (2R,3S)-3-Isopropylmalate + NAD+ <=> (2S)-2-Isopropyl-3-oxosuccinate + NADH + H+ (R04426, EC 1.1.1.85). Catalysed by 3-isopropylmalate dehydrogenase: leuB (J8N69_16355). Then: 4-Methyl-2-oxopentanoate + CO2 <=> (2S)-2-Isopropyl-3-oxosuccinate (R01652). Non-enzymatic.

Phenylalanine biosynthesis, chorismate => phenylpyruvate => phenylalanine (module M00024, complete in this genome)
(1) Chorismate <=> Prephenate (R01715, EC 5.4.99.5). Catalysed by chorismate mutase / prephenate dehydratase: pheA (J8N69_00580).
(2) Prephenate <=> Phenylpyruvate. Prephenate <=> Phenylpyruvate + H2O + CO2 (R01373, EC 4.2.1.51). Catalysed by prephenate dehydratase: J8N69_12600; chorismate mutase / prephenate dehydratase: pheA.
(3) Phenylpyruvate <=> L-Phenylalanine. L-Phenylalanine + 2-Oxoglutarate <=> Phenylpyruvate + L-Glutamate (R00694, EC 2.6.1.1, 2.6.1.57, 2.6.1.9). Catalysed by aspartate aminotransferase: J8N69_11835; histidinol-phosphate aminotransferase: J8N69_12335; aromatic-amino-acid transaminase: J8N69_07765.

Tyrosine biosynthesis, chorismate => arogenate => tyrosine (module M00040, complete in this genome)
(1) Chorismate <=> Prephenate. Reaction R01715 (pheA), as in step 1 of module M00024.
(2) Prephenate <=> L-Arogenate. Oxaloacetate + L-Arogenate <=> L-Aspartate + Prephenate (R01731, EC 2.6.1.57). Catalysed by aromatic-amino-acid transaminase: J8N69_07765.
(3) L-Arogenate <=> L-Tyrosine. L-Arogenate + NAD+ <=> L-Tyrosine + CO2 + NADH + H+ (R00732, EC 1.3.1.43). Catalysed by cyclohexadieny/prephenate dehydrogenase / 3-phosphoshikimate 1-carboxyvinyltransferase: J8N69_00575.

Cysteine biosynthesis, serine => cysteine (module M00021, complete in this genome)
(1) L-Serine <=> O-Acetyl-L-serine. L-Serine + Acetyl-CoA <=> O-Acetyl-L-serine + CoA (R00586, EC 2.3.1.30). Catalysed by serine O-acetyltransferase: cysE (J8N69_03430).
(2) O-Acetyl-L-serine + Hydrogen sulfide <=> L-Cysteine. O-Acetyl-L-serine + Hydrogen sulfide <=> L-Cysteine + Acetate (R00897, EC 2.5.1.47). Catalysed by cysteine synthase: cysK (J8N69_15250).

Riboflavin biosynthesis, plants and bacteria, GTP => riboflavin/FMN/FAD (module M00125, partly present)
(1) GTP <=> 2,5-Diamino-6-(5-phospho-D-ribosylamino)pyrimidin-4(3H)-one. GTP + 4 H2O <=> Formate + 2,5-Diamino-6-(5-phospho-D-ribosylamino)pyrimidin-4(3H)-one + 2 Orthophosphate (R00425, EC 3.5.4.25). Catalysed by GTP cyclohydrolase II: ribA (J8N69_14920).
(2) 2,5-Diamino-6-(5-phospho-D-ribosylamino)pyrimidin-4(3H)-one <=> 5-Amino-6-(5'-phosphoribosylamino)uracil. 2,5-Diamino-6-(5-phospho-D-ribosylamino)pyrimidin-4(3H)-one + H2O <=> 5-Amino-6-(5'-phosphoribosylamino)uracil + Ammonia (R03459, EC 3.5.4.26). Catalysed by diaminohydroxyphosphoribosylaminopyrimidine deaminase / 5-amino-6-(5-phosphoribosylamino)uracil reductase: ribD (J8N69_06370).
(3) 5-Amino-6-(5'-phosphoribosylamino)uracil <=> 5-Amino-6-(5'-phospho-D-ribitylamino)uracil. 5-Amino-6-(5'-phospho-D-ribitylamino)uracil + NADP+ <=> 5-Amino-6-(5'-phosphoribosylamino)uracil + NADPH + H+ (R03458, EC 1.1.1.193). Catalysed by diaminohydroxyphosphoribosylaminopyrimidine deaminase / 5-amino-6-(5-phosphoribosylamino)uracil reductase: ribD.
(4) 5-Amino-6-(5'-phospho-D-ribitylamino)uracil <=> 5-Amino-6-(1-D-ribitylamino)uracil. 5-Amino-6-(5'-phospho-D-ribitylamino)uracil + H2O <=> 5-Amino-6-(1-D-ribitylamino)uracil + Orthophosphate (R07280, EC 3.1.3.104). Catalysed by FMN hydrolase / 5-amino-6-(5-phospho-D-ribitylamino)uracil phosphatase: J8N69_10765.
(5) New starting compound: D-Ribulose 5-phosphate <=> L-3,4-Dihydroxybutan-2-one 4-phosphate. Reaction R07281. No gene is listed for this step.
(6) 5-Amino-6-(1-D-ribitylamino)uracil + L-3,4-Dihydroxybutan-2-one 4-phosphate <=> 6,7-Dimethyl-8-(D-ribityl)lumazine. 5-Amino-6-(1-D-ribitylamino)uracil + L-3,4-Dihydroxybutan-2-one 4-phosphate <=> 6,7-Dimethyl-8-(D-ribityl)lumazine + 2 H2O + Orthophosphate (R04457, EC 2.5.1.78). Catalysed by 6,7-dimethyl-8-ribityllumazine synthase: J8N69_13390.
(7) 6,7-Dimethyl-8-(D-ribityl)lumazine <=> Riboflavin. 2 6,7-Dimethyl-8-(D-ribityl)lumazine <=> Riboflavin + 5-Amino-6-(1-D-ribitylamino)uracil (R00066, EC 2.5.1.9). Catalysed by riboflavin synthase: J8N69_02055.
(8) Riboflavin <=> FMN. ATP + Riboflavin <=> ADP + FMN (R00549, EC 2.7.1.26). Catalysed by riboflavin kinase / FMN adenylyltransferase: ribF (J8N69_06815).
(9) FMN <=> FAD. ATP + FMN <=> Diphosphate + FAD (R00161, EC 2.7.7.2). Catalysed by riboflavin kinase / FMN adenylyltransferase: ribF.

C5 isoprenoid biosynthesis, non-mevalonate pathway (module M00096, partly present)
(1) D-Glyceraldehyde 3-phosphate + Pyruvate <=> 1-Deoxy-D-xylulose 5-phosphate. Pyruvate + D-Glyceraldehyde 3-phosphate <=> 1-Deoxy-D-xylulose 5-phosphate + CO2 (R05636, EC 2.2.1.7). Catalysed by 1-deoxy-D-xylulose-5-phosphate synthase: dxs (J8N69_03265).
(2) 1-Deoxy-D-xylulose 5-phosphate <=> 2-C-Methyl-D-erythritol 4-phosphate. 2-C-Methyl-D-erythritol 4-phosphate + NADP+ <=> 1-Deoxy-D-xylulose 5-phosphate + NADPH + H+ (R05688, EC 1.1.1.267). Catalysed by 1-deoxy-D-xylulose-5-phosphate reductoisomerase: J8N69_01875.
(3) 2-C-Methyl-D-erythritol 4-phosphate <=> 4-(Cytidine 5'-diphospho)-2-C-methyl-D-erythritol. 2-C-Methyl-D-erythritol 4-phosphate + CTP <=> 4-(Cytidine 5'-diphospho)-2-C-methyl-D-erythritol + Diphosphate (R05633, EC 2.7.7.60). Catalysed by 2-C-methyl-D-erythritol 4-phosphate cytidylyltransferase: J8N69_01765.
(4) 4-(Cytidine 5'-diphospho)-2-C-methyl-D-erythritol <=> 2-Phospho-4-(cytidine 5'-diphospho)-2-C-methyl-D-erythritol. 4-(Cytidine 5'-diphospho)-2-C-methyl-D-erythritol + ATP <=> 2-Phospho-4-(cytidine 5'-diphospho)-2-C-methyl-D-erythritol + ADP (R05634, EC 2.7.1.148). Catalysed by 4-diphosphocytidyl-2-C-methyl-D-erythritol kinase: ispE (J8N69_10660).
(5) 2-Phospho-4-(cytidine 5'-diphospho)-2-C-methyl-D-erythritol <=> 2-C-Methyl-D-erythritol 2,4-cyclodiphosphate. 2-Phospho-4-(cytidine 5'-diphospho)-2-C-methyl-D-erythritol <=> 2-C-Methyl-D-erythritol 2,4-cyclodiphosphate + CMP (R05637, EC 4.6.1.12). Catalysed by 2-C-methyl-D-erythritol 2,4-cyclodiphosphate synthase: ispF (J8N69_01760).
(6) 2-C-Methyl-D-erythritol 2,4-cyclodiphosphate <=> 1-Hydroxy-2-methyl-2-butenyl 4-diphosphate. 2-C-Methyl-D-erythritol 2,4-cyclodiphosphate + 2 Reduced ferredoxin <=> 1-Hydroxy-2-methyl-2-butenyl 4-diphosphate + H2O + 2 Oxidized ferredoxin (R08689, EC 1.17.7.1). Catalysed by (E)-4-hydroxy-3-methylbut-2-enyl-diphosphate synthase: ispG (J8N69_13330). Alternatively: 1-Hydroxy-2-methyl-2-butenyl 4-diphosphate + H2O + Oxidized flavodoxin <=> 2-C-Methyl-D-erythritol 2,4-cyclodiphosphate + Reduced flavodoxin (R10859, EC 1.17.7.3). Catalysed by (E)-4-hydroxy-3-methylbut-2-enyl-diphosphate synthase: ispG.
(7) 1-Hydroxy-2-methyl-2-butenyl 4-diphosphate <=> Isopentenyl diphosphate. 1-Hydroxy-2-methyl-2-butenyl 4-diphosphate + 2 Reduced ferredoxin + 2 H+ <=> Isopentenyl diphosphate + 2 Oxidized ferredoxin + H2O (R05884, EC 1.17.7.4). Catalysed by 4-hydroxy-3-methylbut-2-en-1-yl diphosphate reductase: ispH (J8N69_06795).
(8) Isopentenyl diphosphate <=> Dimethylallyl diphosphate. Reaction R01123. No gene is listed for this step.

Photorespiration (module M00532, partly present)
(1) D-Ribulose 1,5-bisphosphate <=> 2-Phosphoglycolate + 3-Phospho-D-glycerate. Reaction R03140. No gene is listed for this step.
(2) 2-Phosphoglycolate <=> Glycolate. 2-Phosphoglycolate + H2O <=> Glycolate + Orthophosphate (R01334, EC 3.1.3.18). Catalysed by phosphoglycolate phosphatase: J8N69_11340, J8N69_15910.
(3) Glycolate + Oxygen <=> Glyoxylate + Hydrogen peroxide. Reaction R00475. No gene is listed for this step.
(4) Hydrogen peroxide <=> Oxygen. Reaction R00009. No gene is listed for this step.
(5) From the product of step 3: Glyoxylate + L-Glutamate <=> 2-Oxoglutarate + Glycine. Glycine + 2-Oxoglutarate <=> Glyoxylate + L-Glutamate (R00372, EC 2.6.1.44). Catalysed by alanine-glyoxylate transaminase / serine-glyoxylate transaminase / serine-pyruvate transaminase: J8N69_13795.
* Alternative to step 5: Glyoxylate => Glycine. L-Alanine + Glyoxylate <=> Pyruvate + Glycine (R00369, EC 2.6.1.44). Catalysed by alanine-glyoxylate transaminase / serine-glyoxylate transaminase / serine-pyruvate transaminase: J8N69_13795.
(6) Glycine <=> L-Serine. 5,10-Methylenetetrahydrofolate + Glycine + H2O <=> Tetrahydrofolate + L-Serine (R00945, EC 2.1.2.1). Catalysed by glycine hydroxymethyltransferase: J8N69_15685.
(7) L-Serine + Glyoxylate <=> Hydroxypyruvate + Glycine (R00588, EC 2.6.1.45). Catalysed by alanine-glyoxylate transaminase / serine-glyoxylate transaminase / serine-pyruvate transaminase: J8N69_13795.
(8) Hydroxypyruvate <=> D-Glycerate. D-Glycerate + NAD+ <=> Hydroxypyruvate + NADH + H+ (R01388, EC 1.1.1.29, 1.1.1.81). Catalysed by glycerate dehydrogenase: J8N69_16080; glyoxylate/hydroxypyruvate/2-ketogluconate reductase: J8N69_05800; glyoxylate/hydroxypyruvate reductase: J8N69_03030. Alternatively: D-Glycerate + NADP+ <=> Hydroxypyruvate + NADPH + H+ (R01392, EC 1.1.1.79, 1.1.1.81). Catalysed by glyoxylate/hydroxypyruvate/2-ketogluconate reductase: J8N69_05800; glyoxylate/hydroxypyruvate reductase: J8N69_03030.
(9) D-Glycerate <=> 3-Phospho-D-glycerate. ATP + D-Glycerate <=> ADP + 3-Phospho-D-glycerate (R01514, EC 2.7.1.31). Catalysed by D-glycerate 3-kinase: J8N69_04980.
(10) From the product of step 7: Glycine <=> Ammonia. Glycine + Tetrahydrofolate + NAD+ <=> 5,10-Methylenetetrahydrofolate + Ammonia + CO2 + NADH + H+ (R01221, EC 1.4.1.27). Catalysed by glycine cleavage system P protein (glycine dehydrogenase): gcvP (J8N69_15675); dihydrolipoyl dehydrogenase: lpdA (J8N69_00280), lpdA (J8N69_08245); glycine cleavage system T protein (aminomethyltransferase): gcvT (J8N69_15690); glycine cleavage system H protein: gcvH (J8N69_15680).

Lysine biosynthesis, DAP aminotransferase pathway, aspartate => lysine (module M00527, partly present)
(1) L-Aspartate <=> 4-Phospho-L-aspartate. Reaction R00480 (J8N69_03190, J8N69_04700), as in step 1 of module M00018.
(2) 4-Phospho-L-aspartate <=> L-Aspartate 4-semialdehyde. Reaction R02291 (asd), as in step 2 of module M00018.
(3) L-Aspartate 4-semialdehyde <=> (2S,4S)-4-Hydroxy-2,3,4,5-tetrahydrodipicolinate. L-Aspartate 4-semialdehyde + Pyruvate <=> (2S,4S)-4-Hydroxy-2,3,4,5-tetrahydrodipicolinate + H2O (R10147, EC 4.3.3.7). Catalysed by 4-hydroxy-tetrahydrodipicolinate synthase: J8N69_00835, J8N69_16535.
(4) (2S,4S)-4-Hydroxy-2,3,4,5-tetrahydrodipicolinate <=> 2,3,4,5-Tetrahydrodipicolinate. 2,3,4,5-Tetrahydrodipicolinate + NAD+ + H2O <=> (2S,4S)-4-Hydroxy-2,3,4,5-tetrahydrodipicolinate + NADH + H+ (R04198, EC 1.17.1.8). Catalysed by 4-hydroxy-tetrahydrodipicolinate reductase: dapB (J8N69_03240). Alternatively: 2,3,4,5-Tetrahydrodipicolinate + NADP+ + H2O <=> (2S,4S)-4-Hydroxy-2,3,4,5-tetrahydrodipicolinate + NADPH + H+ (R04199, EC 1.17.1.8). Catalysed by 4-hydroxy-tetrahydrodipicolinate reductase: dapB.
(5) 2,3,4,5-Tetrahydrodipicolinate <=> LL-2,6-Diaminoheptanedioate. Reaction R07613. No gene is listed for this step.
(6) LL-2,6-Diaminoheptanedioate <=> meso-2,6-Diaminoheptanedioate (R02735, EC 5.1.1.7). Catalysed by diaminopimelate epimerase: dapF (J8N69_10755).
(7) meso-2,6-Diaminoheptanedioate <=> L-Lysine. meso-2,6-Diaminoheptanedioate <=> L-Lysine + CO2 (R00451, EC 4.1.1.20). Catalysed by diaminopimelate decarboxylase: lysA (J8N69_10750).

Ubiquinone biosynthesis, prokaryotes, chorismate (+ polyprenyl-PP) => ubiquinol (module M00117, partly present)
(1) Chorismate <=> 4-Hydroxybenzoate. 4-Hydroxybenzoate + Pyruvate <=> Chorismate (R01302, EC 4.1.3.40). Catalysed by chorismate lyase: J8N69_07600.
(2) 4-Hydroxybenzoate + all-trans-Polyprenyl diphosphate <=> 4-Hydroxy-3-polyprenylbenzoate. all-trans-Polyprenyl diphosphate + 4-Hydroxybenzoate <=> 4-Hydroxy-3-polyprenylbenzoate + Diphosphate (R05000, EC 2.5.1.39). Catalysed by 4-hydroxybenzoate polyprenyltransferase: ubiA (J8N69_07605).
(3) 4-Hydroxy-3-polyprenylbenzoate <=> 2-Polyprenylphenol. Reaction R04985. No gene is listed for this step.
(4) 2-Polyprenylphenol <=> 2-Polyprenyl-6-hydroxyphenol. 2-Polyprenylphenol + NADPH + H+ + Oxygen <=> 2-Polyprenyl-6-hydroxyphenol + NADP+ + H2O (R08768, EC 1.14.13.240). Catalysed by 2-polyprenylphenol 6-hydroxylase: J8N69_04850.
(5) 2-Polyprenyl-6-hydroxyphenol <=> 2-Polyprenyl-6-methoxyphenol. 2-Polyprenyl-6-hydroxyphenol + S-Adenosyl-L-methionine <=> 2-Polyprenyl-6-methoxyphenol + S-Adenosyl-L-homocysteine (R08769, EC 2.1.1.222). Catalysed by 2-polyprenyl-6-hydroxyphenyl methylase / 3-demethylubiquinone-9 3-methyltransferase: ubiG (J8N69_00595).
(6) 2-Polyprenyl-6-methoxyphenol <=> 2-Methoxy-6-all-trans-polyprenyl-1,4-benzoquinol. Reaction R12658. No gene is listed for this step.
(7) 2-Methoxy-6-all-trans-polyprenyl-1,4-benzoquinol <=> 5-Methoxy-2-methyl-3-(all-trans-polyprenyl)benzene-1,4-diol. S-Adenosyl-L-methionine + 2-Methoxy-6-all-trans-polyprenyl-1,4-benzoquinol <=> S-Adenosyl-L-homocysteine + 5-Methoxy-2-methyl-3-(all-trans-polyprenyl)benzene-1,4-diol (R09737, EC 2.1.1.201). Catalysed by demethylmenaquinone methyltransferase / 2-methoxy-6-polyprenyl-1,4-benzoquinol methylase: ubiE (J8N69_10485).
(8) 5-Methoxy-2-methyl-3-(all-trans-polyprenyl)benzene-1,4-diol <=> 3-Demethylubiquinol. 5-Methoxy-2-methyl-3-(all-trans-polyprenyl)benzene-1,4-diol + Reduced acceptor + Oxygen <=> 3-Demethylubiquinol + Acceptor + H2O (R12067, EC 1.14.99.60). Catalysed by 3-demethoxyubiquinol 3-hydroxylase: coq7 (J8N69_12650).
(9) 3-Demethylubiquinol <=> Ubiquinol. S-Adenosyl-L-methionine + 3-Demethylubiquinol <=> S-Adenosyl-L-homocysteine + Ubiquinol (R12657, EC 2.1.1.64). Catalysed by 2-polyprenyl-6-hydroxyphenyl methylase / 3-demethylubiquinone-9 3-methyltransferase: ubiG.

Glyoxylate cycle (module M00012, partly present)
(1) Acetyl-CoA + Oxaloacetate <=> Citrate. Citrate + CoA <=> Acetyl-CoA + H2O + Oxaloacetate (R00351, EC 2.3.3.1, 2.3.3.5). Catalysed by citrate synthase: gltA (J8N69_00315); 2-methylcitrate synthase: prpC (J8N69_04030).
(2) Citrate <=> cis-Aconitate. Citrate <=> cis-Aconitate + H2O (R01325, EC 4.2.1.3). Catalysed by aconitate hydratase 2 / 2-methylisocitrate dehydratase: J8N69_16340.
(3) cis-Aconitate <=> Isocitrate. Isocitrate <=> cis-Aconitate + H2O (R01900, EC 4.2.1.3). Catalysed by aconitate hydratase 2 / 2-methylisocitrate dehydratase: J8N69_16340.
(4) Isocitrate <=> Glyoxylate. Isocitrate <=> Succinate + Glyoxylate (R00479, EC 4.1.3.1). Catalysed by isocitrate/methylisocitrate lyase: J8N69_02125.
(5) Acetyl-CoA + Glyoxylate <=> (S)-Malate. (S)-Malate + CoA <=> Acetyl-CoA + H2O + Glyoxylate (R00472, EC 2.3.3.9). Catalysed by malate synthase: J8N69_02130.
(6) (S)-Malate <=> Oxaloacetate. Reaction R00342. No gene is listed for this step.

Ornithine-ammonia cycle (module M00978, partly present)
(1) Ammonia <=> L-Glutamine. ATP + L-Glutamate + Ammonia <=> ADP + Orthophosphate + L-Glutamine (R00253, EC 6.3.1.2). Catalysed by glutamine synthetase: J8N69_08025, J8N69_08045, glnA (J8N69_10440), J8N69_10920.
(2) L-Glutamine <=> Carbamoyl phosphate. 2 ATP + L-Glutamine + HCO3- + H2O <=> 2 ADP + Orthophosphate + L-Glutamate + Carbamoyl phosphate (R00575, EC 6.3.5.5). Catalysed by carbamoyl-phosphate synthase large subunit: carB (J8N69_09295); carbamoyl-phosphate synthase small subunit: carA (J8N69_09290).
(3) Carbamoyl phosphate <=> L-Citrulline. Carbamoyl phosphate + L-Ornithine <=> Orthophosphate + L-Citrulline (R01398, EC 2.1.3.3). Catalysed by ornithine carbamoyltransferase: argF (J8N69_03365).
(4) L-Citrulline <=> N-(L-Arginino)succinate. ATP + L-Citrulline + L-Aspartate <=> AMP + Diphosphate + N-(L-Arginino)succinate (R01954, EC 6.3.4.5). Catalysed by argininosuccinate synthase: J8N69_12760.
(5) N-(L-Arginino)succinate <=> L-Arginine. N-(L-Arginino)succinate <=> Fumarate + L-Arginine (R01086, EC 4.3.2.1). Catalysed by argininosuccinate lyase: argH (J8N69_10730).
(6) L-Arginine <=> CO2 + Ammonia. Reaction R13308. No gene is listed for this step.

Trehalose biosynthesis, D-glucose-1P => trehalose (module M00565, partly present)
(1) D-Glucose 1-phosphate <=> ADP-glucose. ATP + D-Glucose 1-phosphate <=> Diphosphate + ADP-glucose (R00948, EC 2.7.7.27). Catalysed by glucose-1-phosphate adenylyltransferase: glgC (J8N69_02060).
(2) ADP-glucose <=> Amylose. ADP-glucose + Amylose <=> ADP + Amylose (R02421, EC 2.4.1.21). Catalysed by starch synthase: glgA (J8N69_02065).
(3) Amylose <=> Starch (R02110, EC 2.4.1.18). Catalysed by 1,4-alpha-glucan branching enzyme: glgB (J8N69_13650).
(4) Starch <=> Maltodextrin. Starch + n H2O <=> (n+1) Maltodextrin (R11261, EC 3.2.1.68). Catalysed by isoamylase: glgX (J8N69_13645).
(5) Maltodextrin <=> 1-alpha-D-[(1->4)-alpha-D-Glucosyl](n-1)-alpha-D-glucopyranoside. Reaction R01824. No gene is listed for this step.
(6) 1-alpha-D-[(1->4)-alpha-D-Glucosyl](n-1)-alpha-D-glucopyranoside <=> alpha,alpha-Trehalose. Reaction R11256. No gene is listed for this step.

dTDP-L-Rha biosynthesis, Glc-1P => dTDP-L-Rha (module M00793, partly present)
(1) D-Glucose 1-phosphate <=> dTDP-glucose. dTTP + D-Glucose 1-phosphate <=> Diphosphate + dTDP-glucose (R02328, EC 2.7.7.24). Catalysed by glucose-1-phosphate thymidylyltransferase: rfbA (J8N69_05440).
(2) dTDP-glucose <=> dTDP-4-oxo-6-deoxy-D-glucose. dTDP-glucose <=> dTDP-4-oxo-6-deoxy-D-glucose + H2O (R06513, EC 4.2.1.46). Catalysed by dTDP-glucose 4,6-dehydratase: rfbB (J8N69_05445).
(3) dTDP-4-oxo-6-deoxy-D-glucose <=> dTDP-4-dehydro-beta-L-rhamnose. Reaction R06514. No gene is listed for this step.
(4) dTDP-4-dehydro-beta-L-rhamnose <=> dTDP-L-rhamnose. dTDP-L-rhamnose + NADP+ <=> dTDP-4-dehydro-beta-L-rhamnose + NADPH + H+ (R02777, EC 1.1.1.133). Catalysed by dTDP-4-dehydrorhamnose reductase: J8N69_03915.

C10-C20 isoprenoid biosynthesis, bacteria (module M00364, partly present)
(1) Dimethylallyl diphosphate + Isopentenyl diphosphate <=> Geranyl diphosphate. Dimethylallyl diphosphate + Isopentenyl diphosphate <=> Diphosphate + Geranyl diphosphate (R01658, EC 2.5.1.1). Catalysed by farnesyl diphosphate synthase: ispA (J8N69_03260).
(2) Geranyl diphosphate + Isopentenyl diphosphate <=> trans,trans-Farnesyl diphosphate. Geranyl diphosphate + Isopentenyl diphosphate <=> Diphosphate + trans,trans-Farnesyl diphosphate (R02003, EC 2.5.1.10). Catalysed by farnesyl diphosphate synthase: ispA.
(3) trans,trans-Farnesyl diphosphate + Isopentenyl diphosphate <=> Geranylgeranyl diphosphate. Reaction R02061. No gene is listed for this step.

Further reactions
* 3-Oxo-OPC8-CoA <=> OPC6-CoA. OPC6-CoA + Acetyl-CoA <=> CoA + 3-Oxo-OPC8-CoA (R07891, EC 2.3.1.16). Catalysed by acetyl-CoA acyltransferase: fadA (J8N69_01225).
* 3-Oxo-OPC6-CoA <=> OPC4-CoA. OPC4-CoA + Acetyl-CoA <=> CoA + 3-Oxo-OPC6-CoA (R07895, EC 2.3.1.16). Catalysed by acetyl-CoA acyltransferase: fadA.
* 3-Oxo-OPC4-CoA <=> (+)-7-Isojasmonic acid CoA. (+)-7-Isojasmonic acid CoA + Acetyl-CoA <=> CoA + 3-Oxo-OPC4-CoA (R07899, EC 2.3.1.16). Catalysed by acetyl-CoA acyltransferase: fadA.
* Acetyl-CoA <=> Acetoacetyl-CoA. 2 Acetyl-CoA <=> CoA + Acetoacetyl-CoA (R00238, EC 2.3.1.16, 2.3.1.9). Catalysed by acetyl-CoA C-acetyltransferase: J8N69_12450; acetyl-CoA acyltransferase: fadA.
* Demethylmenaquinol <=> Menaquinol. Demethylmenaquinol + S-Adenosyl-L-methionine <=> Menaquinol + S-Adenosyl-L-homocysteine (R09736, EC 2.1.1.163). Catalysed by demethylmenaquinone methyltransferase / 2-methoxy-6-polyprenyl-1,4-benzoquinol methylase: ubiE.
* D-Mannose 6-phosphate <=> D-Mannose 1-phosphate (R01818, EC 5.4.2.8). Catalysed by phosphomannomutase: J8N69_05605.
* D-Mannose 1-phosphate <=> GDP-mannose. GTP + D-Mannose 1-phosphate <=> Diphosphate + GDP-mannose (R00885, EC 2.7.7.13). Catalysed by mannose-1-phosphate guanylyltransferase: J8N69_05610, J8N69_05640.
* Anthraniloyl-CoA <=> 2-Methylquinolin-4-ol. Anthraniloyl-CoA + 2 Malonyl-CoA <=> 2-Methylquinolin-4-ol + 3 CO2 + 3 CoA (R12049, EC 2.3.1.-). Catalysed by acyl carrier protein: J8N69_05310, acpP (J8N69_16600).
* Indoleglycerol phosphate <=> Indole. Indoleglycerol phosphate <=> Indole + D-Glyceraldehyde 3-phosphate (R02340, EC 4.2.1.20). Catalysed by tryptophan synthase alpha chain: trpA; tryptophan synthase beta chain: trpB.
* L-Methionine <=> S-Adenosyl-L-methionine. Orthophosphate + Diphosphate + S-Adenosyl-L-methionine <=> ATP + L-Methionine + H2O (R00177, EC 2.5.1.6). Catalysed by S-adenosylmethionine synthetase: metK (J8N69_07270).
